Murein Biosynthesis in an organism or community that the file does not name
Subsystem of bin_7_metaspades (gzampieri/coco_paper), a genome-scale metabolic model of an organism or community that the file does not name. It holds 6 reactions and 2 genes.
The model file names no subsystems; reactions are grouped by the subsystem or pathway that their identifiers have in BiGG, VMH, KEGG or MetaCyc, so a group may be only a fragment of its pathway.

reaction | equation | compartment | EC | gene rule | PMID
MDDCP5pp: Murein D,D-carboxypeptidase (murein5p3p) (periplasm) | H2O + Two linked disacharide pentapeptide and tripeptide murein units (uncrosslinked, middle of chain) => D-Alanine + Two linked disacharide tetrapeptide and tripeptide murein units (uncrosslinked, middle of chain) | periplasm | 3.4.16.4 | - | -
MPTG: Murein polymerizing transglycosylase | 2 Undecaprenyl-diphospho-N-acetylmuramoyl-(N-acetylglucosamine)-L-ala-D-glu-meso-2,6-diaminopimeloyl-D-ala-D-ala [cytosol] => 2 H+ [cytosol] + 2 Undecaprenyl diphosphate [cytosol] + Two linked disacharide pentapeptide murein units (uncrosslinked, middle of chain) [periplasm] | several | - | bin_7_metaspades__2_48 | -
MCTP1Bpp: Murein crosslinking transpeptidase 1B:(A2pm->A2pm) (periplasm) | Two linked disacharide pentapeptide murein units (uncrosslinked, middle of chain) => D-Alanyl-D-alanine + Two disacharide linked murein units, pentapeptide corsslinked tripeptide (A2pm->A2pm) (middle of chain) | periplasm | - | bin_7_metaspades__2_82 | -
MPTG2: Murein polymerizing transglycosylase 2 (three linked units) | Undecaprenyl-diphospho-N-acetylmuramoyl-(N-acetylglucosamine)-L-ala-D-glu-meso-2,6-diaminopimeloyl-D-ala-D-ala [cytosol] + Two linked disacharide pentapeptide murein units (uncrosslinked, middle of chain) [periplasm] => H+ [cytosol] + Undecaprenyl diphosphate [cytosol] + Three linked disacharide pentapeptide murein units (uncrosslinked, middle of chain) [periplasm] | several | - | - | -
MCTP2App: Murein crosslinking transpeptidase 1A:(A2pm->D-ala) (periplasm) | Three linked disacharide pentapeptide murein units (uncrosslinked, middle of chain) => 2 D-Alanine + Three disacharide linked murein units (pentapeptide crosslinked tetrapeptide (A2pm->D-ala) tetrapeptide corsslinked tetrapeptide (A2pm->D-ala)) (middle of chain) | periplasm | - | bin_7_metaspades__2_82 | -
MDDCP2pp: Murein D,D-carboxypeptidase (murein5px4px4p) (periplasm) | H2O + Three disacharide linked murein units (pentapeptide crosslinked tetrapeptide (A2pm->D-ala) tetrapeptide corsslinked tetrapeptide (A2pm->D-ala)) (middle of chain) => D-Alanine + Three disacharide linked murein units (tetrapeptide crosslinked tetrapeptide (A2pm->D-ala) & tetrapeptide corsslinked tetrapeptide (A2pm->D-ala)) (middle of chain) | periplasm | 3.4.16.4 | - | -

Genes: bin_7_metaspades__2_82, bin_7_metaspades__2_48